De Novo Triacylglycerol Biosynthesis TG(20:3(8Z,11Z,14Z)/20:5(5Z,8Z,11Z,14Z,17Z)/22:6(4Z,7Z,10Z,13Z,16Z,19Z)) (SMP0076739, PW077755)

Organism: Bos taurus
Category: Metabolic
Propagated by homology from PW036065

Description:
A triglyceride (TG, triacylglycerol, TAG, or triacylglyceride) is an ester derived from glycerol and three fatty acids. Triglycerides are the main constituents of body fat in humans and other animals, as well as vegetable fat. They are also present in the blood to enable the bidirectional transference of adipose fat and blood glucose from the liver, and are a major component of human skin oils (Wikipedia). De novo biosynthesis of triglycerides is also known as the phosphatidic acid pathway, and it is mainly associated with the liver and adipose tissue. All membrane-localized enzymes are coloured dark green in the image. First, dihydroxyacetone phosphate (or glycerone phosphate) from glycolysis is used by the cytosolic enzyme glycerol-3-phosphate dehydrogenase [NAD(+)] to synthesize sn-glycerol 3-phosphate. Second, the mitochondrial outer membrane enzyme glycerol-3-phosphate acyltransferase esterifies an acyl-group to the sn-1 position of sn-glycerol 3-phosphate to form 1-acyl-sn-glycerol 3-phosphate (lysophosphatidic acid or LPA). The next three steps are localized to the endoplasmic reticulum membrane. The enzyme 1-acyl-sn-glycerol-3-phosphate acyltransferase converts LPA into phosphatidic acid (1,2-diacyl-sn-glycerol 3-phosphate) by esterifying an acyl-group to the sn-2 position of the glycerol backbone. Next, magnesium-dependent phosphatidate phosphatase catalyzes the conversion of phosphatidic acid into diacylglycerol. Last, the enzyme diacylglycerol O-acyltransferase synthesizes triacylglycerol from diacylglycerol and a fatty acyl-CoA.

Reactions and transport:
1. NADH + Dihydroxyacetone phosphate + Hydrogen Ion => NAD + Glycerol 3-phosphate; catalyst: Glycerol-3-phosphate dehydrogenase [NAD(+)], cytoplasmic (GPD1)
2. Dihomo-gamma-Linolenoyl-CoA + Glycerol 3-phosphate => Coenzyme A + LPA(20:3(8Z,11Z,14Z)/0:0); catalyst: Dihydroxyacetone phosphate acyltransferase (GNPAT)
3. Transport: LPA(20:3(8Z,11Z,14Z)/0:0) [Mitochondrial Outer Membrane] => LPA(20:3(8Z,11Z,14Z)/0:0) [Endoplasmic Reticulum Membrane]
4. Eicosapentaenoyl-CoA + LPA(20:3(8Z,11Z,14Z)/0:0) => Coenzyme A + PA(20:3(8Z,11Z,14Z)/20:5(5Z,8Z,11Z,14Z,17Z)); catalyst: 1-acyl-sn-glycerol-3-phosphate acyltransferase alpha (AGPAT1)
5. Water + PA(20:3(8Z,11Z,14Z)/20:5(5Z,8Z,11Z,14Z,17Z)) => DG(20:3(8Z,11Z,14Z)/20:5(5Z,8Z,11Z,14Z,17Z)/0:0) + Phosphate; catalyst: Lipin 1 (LPIN1)
6. DG(20:3(8Z,11Z,14Z)/20:5(5Z,8Z,11Z,14Z,17Z)/0:0) + Docosahexaenoyl-CoA => Coenzyme A + TG(20:3(8Z,11Z,14Z)/20:5(5Z,8Z,11Z,14Z,17Z)/22:6(4Z,7Z,10Z,13Z,16Z,19Z)); catalyst: Diacylglycerol O-acyltransferase 1 (DGAT1)

Linked pathways:
Glycolysis via Dihydroxyacetone phosphate

Proteins:
Glycerol-3-phosphate dehydrogenase [NAD(+)], cytoplasmic (GPD1, Q5EA88); Dihydroxyacetone phosphate acyltransferase (GNPAT, A4IF87); Lipin 1 (LPIN1, E1BPE8); Diacylglycerol O-acyltransferase 1 (DGAT1, Q8MK44); 1-acyl-sn-glycerol-3-phosphate acyltransferase alpha (AGPAT1, Q95JH2)

Metabolites:
Coenzyme A; DG(20:3(8Z,11Z,14Z)/20:5(5Z,8Z,11Z,14Z,17Z)/0:0); Dihomo-gamma-Linolenoyl-CoA; Dihydroxyacetone phosphate; Docosahexaenoyl-CoA; Eicosapentaenoyl-CoA; Glycerol 3-phosphate; Hydrogen Ion; LPA(20:3(8Z,11Z,14Z)/0:0); NAD; NADH; PA(20:3(8Z,11Z,14Z)/20:5(5Z,8Z,11Z,14Z,17Z)); Phosphate; TG(20:3(8Z,11Z,14Z)/20:5(5Z,8Z,11Z,14Z,17Z)/22:6(4Z,7Z,10Z,13Z,16Z,19Z)); Water

References:
PMID 8944226